One subsystem of 1005999.13 (emmamglass/ProbioticsAndWomensHealth), a genome-scale metabolic model of Leminorella grimontii ATCC 33999 = DSM 5078: 6 reactions and 2 genes.
The model file names no subsystems; reactions are grouped by the subsystem or pathway that their identifiers have in BiGG, VMH, KEGG or MetaCyc, so a group may be only a fragment of its pathway.
Identifiers like lri:NCTC12151_02630 are KEGG genes, often of other species, which seem to stand in for this genome's matching genes.

1. 2-(2'-methylthio)ethylmalate hydroxymutase, EC 5.4.4.-
   2-(2'-Methylthio)ethylmalate ⇌ 3-(2'-Methylthio)ethylmalate  (cytosol)
   Genes: lri:NCTC12151_02630 or prag:EKN56_19890

2. 2-(3'-methylthio)heptylmalate hydroxymutase, EC 5.4.4.-
   2-(7'-Methylthio)heptylmalate ⇌ 3-(7'-Methylthio)heptylmalate  (cytosol)
   Genes: lri:NCTC12151_02630 or prag:EKN56_19890

3. 2-(3'-methylthio)butylmalate hydroxymutase, EC 5.4.4.-
   2-(4'-Methylthio)butylmalate ⇌ 3-(4'-Methylthio)butylmalate  (cytosol)
   Genes: lri:NCTC12151_02630 or prag:EKN56_19890

4. 2-(3'-methylthio)pentylmalate hydroxymutase, EC 5.4.4.-
   2-(5'-Methylthio)pentylmalate ⇌ 3-(5'-Methylthio)pentylmalate  (cytosol)
   Genes: lri:NCTC12151_02630 or prag:EKN56_19890

5. 2-(3'-methylthio)hexylmalate hydroxymutase, EC 5.4.4.-
   2-(6'-Methylthio)hexylmalate ⇌ 3-(6'-Methylthio)hexylmalate  (cytosol)
   Genes: lri:NCTC12151_02630 or prag:EKN56_19890

6. 2-(3'-methylthio)propylmalate hydroxymutase, EC 5.4.4.-
   2-(3'-Methylthio)propylmalate ⇌ 3-(3'-Methylthio)propylmalate  (cytosol)
   Genes: lri:NCTC12151_02630 or prag:EKN56_19890

Subsystem: Glucosinolate biosynthesis